A KEGG organism pathway
Organism: Brucella anthropi ATCC 49188 (Prokaryotes > Bacteria > Alphaproteobacteria > Brucella)
Genes are placed on KEGG's reference pathway by orthology. The organism may not use every step.

Reaction sequence 1:
1) beta-D-Glucose 6-phosphate => D-Glucono-1,5-lactone 6-phosphate. beta-D-Glucose 6-phosphate + NADP+ <=> D-Glucono-1,5-lactone 6-phosphate + NADPH + H+ (R02736, EC 1.1.1.363, 1.1.1.49). Catalysed by glucose-6-phosphate 1-dehydrogenase: Oant_3956. Alternatively: beta-D-Glucose 6-phosphate + NAD+ <=> D-Glucono-1,5-lactone 6-phosphate + NADH + H+ (R10907, EC 1.1.1.363). Catalysed by glucose-6-phosphate 1-dehydrogenase: Oant_3956.
2) D-Glucono-1,5-lactone 6-phosphate => 6-Phospho-D-gluconate. D-Glucono-1,5-lactone 6-phosphate + H2O <=> 6-Phospho-D-gluconate (R02035, EC 3.1.1.31). Catalysed by 6-phosphogluconolactonase: Oant_3957.
3) 6-Phospho-D-gluconate => D-Ribulose 5-phosphate. 6-Phospho-D-gluconate + NADP+ <=> D-Ribulose 5-phosphate + CO2 + NADPH + H+ (R01528, EC 1.1.1.44). Catalysed by 6-phosphogluconate dehydrogenase: Oant_4233. Alternatively: 6-Phospho-D-gluconate + NAD+ <=> D-Ribulose 5-phosphate + CO2 + NADH + H+ (R10221, EC 1.1.1.343). Catalysed by 6-phosphogluconate dehydrogenase: Oant_4233.
4) D-Ribulose 5-phosphate <=> D-Xylulose 5-phosphate (R01529, EC 5.1.3.1). Catalysed by ribulose-phosphate 3-epimerase: Oant_2376.
5) From the product of step 3: D-Ribulose 5-phosphate <=> D-Ribose 5-phosphate. D-Ribose 5-phosphate <=> D-Ribulose 5-phosphate (R01056, EC 5.3.1.6). Catalysed by ribose 5-phosphate isomerase A: Oant_2092.
6) D-Ribose 5-phosphate + D-Xylulose 5-phosphate <=> Sedoheptulose 7-phosphate + D-Glyceraldehyde 3-phosphate. Sedoheptulose 7-phosphate + D-Glyceraldehyde 3-phosphate <=> D-Ribose 5-phosphate + D-Xylulose 5-phosphate (R01641, EC 2.2.1.1). Catalysed by transketolase: Oant_1190, Oant_2902, Oant_4833, Oant_4834.
7) Sedoheptulose 7-phosphate + D-Glyceraldehyde 3-phosphate <=> D-Erythrose 4-phosphate + D-Fructose 6-phosphate (R08575, EC 2.2.1.2). Catalysed by transaldolase: Oant_1099.
8) D-Erythrose 4-phosphate + D-Xylulose 5-phosphate <=> D-Fructose 6-phosphate + D-Glyceraldehyde 3-phosphate. D-Fructose 6-phosphate + D-Glyceraldehyde 3-phosphate <=> D-Erythrose 4-phosphate + D-Xylulose 5-phosphate (R01067, EC 2.2.1.1). Catalysed by transketolase: Oant_1190, Oant_2902, Oant_4833, Oant_4834.
9) D-Fructose 6-phosphate <=> alpha-D-Glucose 6-phosphate. alpha-D-Glucose 6-phosphate <=> D-Fructose 6-phosphate (R13199, EC 5.3.1.9). Catalysed by glucose-6-phosphate isomerase: Oant_0369.
10) alpha-D-Glucose 6-phosphate <=> beta-D-Glucose 6-phosphate (R02739, EC 5.3.1.9). Catalysed by glucose-6-phosphate isomerase: Oant_0369.

Reaction sequence 2:
1) beta-D-Glucose 6-phosphate => D-Glucono-1,5-lactone 6-phosphate. Reaction R02736 (Oant_3956), as in step 1 of reaction sequence 1.
2) D-Glucono-1,5-lactone 6-phosphate => 6-Phospho-D-gluconate. Reaction R02035 (Oant_3957), as in step 2 of reaction sequence 1.
3) 6-Phospho-D-gluconate => 2-Dehydro-3-deoxy-6-phospho-D-gluconate. 6-Phospho-D-gluconate <=> 2-Dehydro-3-deoxy-6-phospho-D-gluconate + H2O (R02036, EC 4.2.1.12). Catalysed by phosphogluconate dehydratase: Oant_3958.
4) 2-Dehydro-3-deoxy-6-phospho-D-gluconate <=> D-Glyceraldehyde 3-phosphate + Pyruvate (R05605, EC 4.1.2.14). Catalysed by 2-dehydro-3-deoxyphosphogluconate aldolase / (4S)-4-hydroxy-2-oxoglutarate aldolase: Oant_4257.

Further reactions:
D-Fructose 1,6-bisphosphate <=> D-Glyceraldehyde 3-phosphate. D-Fructose 1,6-bisphosphate <=> Glycerone phosphate + D-Glyceraldehyde 3-phosphate (R01068, EC 4.1.2.13). Catalysed by fructose-bisphosphate aldolase, class I: Oant_1185; fructose-bisphosphate aldolase, class II: Oant_2904.
D-Ribose 5-phosphate <=> 5-Phospho-alpha-D-ribose 1-diphosphate. ATP + D-Ribose 5-phosphate <=> AMP + 5-Phospho-alpha-D-ribose 1-diphosphate (R01049, EC 2.7.6.1). Catalysed by ribose-phosphate pyrophosphokinase: Oant_1634.
2-Dehydro-3-deoxy-D-gluconate => 2-Dehydro-3-deoxy-6-phospho-D-gluconate. ATP + 2-Dehydro-3-deoxy-D-gluconate <=> ADP + 2-Dehydro-3-deoxy-6-phospho-D-gluconate (R01541, EC 2.7.1.45). Catalysed by 2-dehydro-3-deoxygluconokinase: Oant_2368.
D-Xylulose 5-phosphate => D-Glyceraldehyde 3-phosphate. D-Xylulose 5-phosphate + Orthophosphate <=> Acetyl phosphate + D-Glyceraldehyde 3-phosphate + H2O (R01621, EC 4.1.2.9). Catalysed by xylulose-5-phosphate/fructose-6-phosphate phosphoketolase: Oant_4654.
D-Fructose 1,6-bisphosphate => D-Fructose 6-phosphate. D-Fructose 1,6-bisphosphate + H2O <=> D-Fructose 6-phosphate + Orthophosphate (R00762, EC 3.1.3.11). Catalysed by fructose-1,6-bisphosphatase I: Oant_2903; fructose-1,6-bisphosphatase II / sedoheptulose-1,7-bisphosphatase: Oant_1919.
alpha-D-Glucose 6-phosphate <=> beta-D-Fructose 6-phosphate (R02740, EC 5.3.1.9). Catalysed by glucose-6-phosphate isomerase: Oant_0369.
D-Gluconic acid => 6-Phospho-D-gluconate. ATP + D-Gluconic acid <=> ADP + 6-Phospho-D-gluconate (R01737, EC 2.7.1.12). Catalysed by gluconokinase: Oant_3755.
D-Gluconic acid => 2-Keto-D-gluconic acid. D-Gluconic acid + FAD <=> 2-Keto-D-gluconic acid + FADH2 (R01741, EC 1.1.99.3). Catalysed by gluconate 2-dehydrogenase alpha chain: Oant_3608; gluconate 2-dehydrogenase gamma chain: Oant_3609.
D-Glycerate => 2-Phospho-D-glycerate. D-Glycerate + ATP <=> 2-Phospho-D-glycerate + ADP (R08572, EC 2.7.1.165). Catalysed by glycerate 2-kinase: Oant_0461, Oant_4591.
D-Glucono-1,5-lactone => D-Gluconic acid. D-Glucono-1,5-lactone + H2O <=> D-Gluconic acid (R01519, EC 3.1.1.17). Catalysed by gluconolactonase: Oant_3913.
D-Ribose <=> D-Ribose 5-phosphate. ATP + D-Ribose <=> ADP + D-Ribose 5-phosphate (R01051, EC 2.7.1.15). Catalysed by ribokinase: Oant_2838, Oant_4447.
alpha-D-Ribose 1-phosphate <=> D-Ribose 5-phosphate (R01057, EC 5.4.2.2). Catalysed by phosphoglucomutase: Oant_0065.
beta-D-Glucose <=> D-Glucono-1,5-lactone. beta-D-Glucose + NAD+ <=> D-Glucono-1,5-lactone + NADH + H+ (R01520, EC 1.1.1.47). Catalysed by glucose 1-dehydrogenase: Oant_1182.
beta-D-Glucose <=> D-Glucono-1,5-lactone. beta-D-Glucose + NADP+ <=> D-Glucono-1,5-lactone + NADPH + H+ (R01521, EC 1.1.1.47). Catalysed by glucose 1-dehydrogenase: Oant_1182.
2-Deoxy-D-ribose 5-phosphate <=> D-Glyceraldehyde 3-phosphate. 2-Deoxy-D-ribose 5-phosphate <=> D-Glyceraldehyde 3-phosphate + Acetaldehyde (R01066, EC 4.1.2.4). Catalysed by deoxyribose-phosphate aldolase: Oant_2837.
Deoxyribose <=> 2-Deoxy-D-ribose 5-phosphate. 2-Deoxy-D-ribose 5-phosphate + ADP <=> Deoxyribose + ATP (R02750, EC 2.7.1.15, 2.7.1.229). Catalysed by ribokinase: Oant_2838, Oant_4447.
D-Glucose => D-Glucono-1,5-lactone. D-Glucose + Ubiquinone <=> D-Glucono-1,5-lactone + Ubiquinol (R06620, EC 1.1.5.2). Catalysed by quinoprotein glucose dehydrogenase: Oant_0294.
D-Ribose 1,5-bisphosphate => 5-Phospho-alpha-D-ribose 1-diphosphate. D-Ribose 1,5-bisphosphate + ATP <=> 5-Phospho-alpha-D-ribose 1-diphosphate + ADP (R06836, EC 2.7.4.23). Catalysed by ribose 1,5-bisphosphokinase: Oant_2188.

The pathway described above: Pentose phosphate pathway - Brucella anthropi ATCC 49188
KEGG pathway oan00030
Class: Metabolism > Carbohydrate metabolism

Modules complete in this genome:
Pentose phosphate pathway (Pentose phosphate cycle) (M00004)
PRPP biosynthesis, ribose-5P => PRPP (M00005)
Pentose phosphate pathway, oxidative phase, glucose-6P => ribulose-5P (M00006)
Pentose phosphate pathway, non-oxidative phase, fructose-6P => ribose-5P (M00007)
Entner-Doudoroff pathway, glucose-6P => glyceraldehyde-3P + pyruvate (M00008)
